AGORA2 Escherichia coli O127 H27 str C43 90: Butanoate metabolism
Organism: Escherichia coli O127 H27 str C43 90
9 reactions and 10 genes.

- (S)-3-hydroxybutanoyl-CoA(4-) <-> (R)-3-hydroxybutanoyl-CoA(4-) in the cytosol. (S)-3-Hydroxybutanoyl-coa[c] 3-epimerase (EC 5.1.2.3), encoded by C4390_RS12350 or C4390_RS04905.
- Acetoacetyl-CoA + Acetate <-> Acetoacetate + Acetyl-CoA in the cytosol. Acetyl-CoA:acetoacetyl-CoA transferase, reversible (EC 2.8.3.8), encoded by (C4390_RS12940 or C4390_RS15775) and (C4390_RS12945 or C4390_RS15775).
- (R)-3-hydroxybutyrate + NAD+ <-> Acetoacetate + H+ + NADH in the cytosol. (R)-3-Hydroxybutanoate:NAD+ oxidoreductase (EC 1.1.1.30), encoded by C4390_RS10545.
- Acetate + Butanoyl-CoA <-> Acetyl-CoA + Butyrate in the cytosol. Acetyl-CoA:butyrate-CoA transferase, reversible (EC 2.8.3.8), encoded by (C4390_RS12945 or C4390_RS15775) and (C4390_RS15775 or C4390_RS12940).
- FAD + glutaryl-CoA(5-) + H+ -> crotonoyl-CoA(4-) + CO2 + FADH2 in the cytosol. glutaryl-CoA dehydrogenase (EC 1.3.8.6), no gene assigned.
- crotonoyl-CoA(4-) + H+ + NADH <-> Butanoyl-CoA + NAD+ in the cytosol. acyl-CoA dehydrogenase (butanoyl-CoA) (EC 1.3.8.1), encoded by C4390_RS00465.
- D-Malate + NAD+ -> CO2 + NADH + Pyruvate in the cytosol. malate decarboxylating oxidoreductase (decarboxylating) (EC 1.1.1.83), encoded by C4390_RS15260 and C4390_RS15260.
- H2O + NAD+ + Succinic semialdehyde <-> 2 H+ + NADH + Succinate in the cytosol. succinate-semialdehyde dehydrogenase (NAD), reversible (EC 1.2.1.16, 1.2.1.24), encoded by C4390_RS16425.
- H2O + NADP+ + Succinic semialdehyde <-> 2 H+ + NADPH + Succinate in the cytosol. succinate-semialdehyde dehydrogenase (NADP), reversible (EC 1.2.1.16), encoded by C4390_RS10915.

Genes: C4390_RS12350, C4390_RS04905, C4390_RS12940, C4390_RS15775, C4390_RS12945, C4390_RS00465, C4390_RS10545, C4390_RS15260, C4390_RS16425, C4390_RS10915